A KEGG organism pathway
Organism: Kluyvera sp. CRP (Prokaryotes > Bacteria > Enterobacteria > Kluyvera) (part 8 of 10)
Genes are placed on KEGG's reference pathway by orthology. The organism may not use every step.

[Further reactions]
  L-Methionine <=> L-Methionine S-oxide. L-Methionine + Thioredoxin disulfide + H2O <=> L-Methionine S-oxide + Thioredoxin (R02025, EC 1.8.4.14). Catalysed by L-methionine (R)-S-oxide reductase: K7B04_19545.
  Cob(I)yrinate a,c diamide <=> Adenosyl cobyrinate a,c diamide. Cob(I)yrinate a,c diamide + ATP <=> Adenosyl cobyrinate a,c diamide + Triphosphate (R05220, EC 2.5.1.17). Catalysed by cob(I)alamin adenosyltransferase: cobO.
  1-(5'-Phosphoribosyl)-5-amino-4-imidazolecarboxamide <=> 5-Amino-4-imidazolecarboxyamide. 1-(5'-Phosphoribosyl)-5-amino-4-imidazolecarboxamide + Diphosphate <=> 5-Amino-4-imidazolecarboxyamide + 5-Phospho-alpha-D-ribose 1-diphosphate (R04378, EC 2.4.2.7). Catalysed by adenine phosphoribosyltransferase: apt.
  IMP <=> Inosine. ATP + Inosine <=> ADP + IMP (R01131, EC 2.7.1.73). Catalysed by inosine kinase: K7B04_11560.
  Hypoxanthine <=> Adenine. Adenine + H2O <=> Hypoxanthine + Ammonia (R01244, EC 3.5.4.2). Catalysed by adenine deaminase: K7B04_21235.
  Hypoxanthine <=> Deoxyinosine. Deoxyinosine + Orthophosphate <=> Hypoxanthine + 2-Deoxy-D-ribose 1-phosphate (R02748, EC 2.4.2.1). Catalysed by purine-nucleoside phosphorylase: xapA; purine-nucleoside phosphorylase: deoD.
  IMP <=> Hypoxanthine. IMP + Diphosphate <=> Hypoxanthine + 5-Phospho-alpha-D-ribose 1-diphosphate (R01132, EC 2.4.2.8). Catalysed by hypoxanthine phosphoribosyltransferase: hpt, K7B04_16725.
  IMP <=> GMP. IMP + Ammonia + NADP+ <=> GMP + NADPH + H+ (R01134, EC 1.7.1.7). Catalysed by GMP reductase: K7B04_00900.
  Dimethylallyl diphosphate <=> tRNA containing 6-isopentenyladenosine. Dimethylallyl diphosphate + tRNA adenine <=> Diphosphate + tRNA containing 6-isopentenyladenosine (R01122, EC 2.5.1.75). Catalysed by tRNA dimethylallyltransferase: miaA (K7B04_02755).
  3-Methyl-2-oxobutanoic acid <=> L-Valine. L-Valine + Pyruvate <=> 3-Methyl-2-oxobutanoic acid + L-Alanine (R01215, EC 2.6.1.66). Catalysed by valine--pyruvate aminotransferase: avtA (K7B04_06305); alanine-synthesizing transaminase: alaA.
  2-Oxobutanoate <=> Propanoyl-CoA. 2-Oxobutanoate + CoA <=> Propanoyl-CoA + Formate (R06987, EC 2.3.1.54). Catalysed by formate C-acetyltransferase: pflB.
  alpha-D-Glucose <=> D-Fructose (R00878, EC 5.3.1.5). Catalysed by xylose isomerase: xylA (K7B04_06345), xylA (K7B04_09385).
  D-Fructose <=> D-Fructose 6-phosphate. ATP + D-Fructose <=> ADP + D-Fructose 6-phosphate (R00760, EC 2.7.1.4). Catalysed by fructokinase: K7B04_01095, K7B04_04440, mak (K7B04_10915), K7B04_20305.
  D-Fructose 1-phosphate <=> Glycerone phosphate. D-Fructose 1-phosphate <=> Glycerone phosphate + D-Glyceraldehyde (R02568, EC 4.1.2.13). Catalysed by fructose-bisphosphate aldolase, class II: fbaA; fructose-bisphosphate aldolase, class I: fbaB.
  D-Fructose 1-phosphate <=> D-Fructose 1,6-bisphosphate. ATP + D-Fructose 1-phosphate <=> ADP + D-Fructose 1,6-bisphosphate (R13203, EC 2.7.1.56). Catalysed by 1-phosphofructokinase: fruK (K7B04_21585).
  D-Mannose <=> D-Mannose 6-phosphate. Protein N(pi)-phospho-L-histidine + D-Mannose <=> Protein histidine + D-Mannose 6-phosphate (R02630, EC 2.7.1.191). Catalysed by mannose PTS system EIIA component: K7B04_04820; mannose PTS system EIIAB component: manX (K7B04_19440); mannose PTS system EIIC component: manY (K7B04_19445); mannose PTS system EIID component: K7B04_19450.
  D-Fructose <=> D-Fructose 1-phosphate. Protein N(pi)-phospho-L-histidine + D-Fructose <=> Protein histidine + D-Fructose 1-phosphate (R03232, EC 2.7.1.202). Catalysed by fructose PTS system EIIA component: K7B04_13005; fructose PTS system EIIB component: K7B04_13010; fructose PTS system EIIBC or EIIC component: K7B04_13015, fruA (K7B04_21580).
  alpha-D-Glucose <=> beta-D-Glucose (R01602, EC 5.1.3.3). Catalysed by aldose 1-epimerase: galM.
  beta-D-Glucose <=> beta-D-Glucose 6-phosphate. ATP + beta-D-Glucose <=> ADP + beta-D-Glucose 6-phosphate (R01600, EC 2.7.1.2). Catalysed by glucokinase: glk.
  alpha-D-Glucose 6-phosphate <=> alpha-D-Glucose. Protein N(pi)-phospho-L-histidine + D-Glucose <=> Protein histidine + alpha-D-Glucose 6-phosphate (R02738, EC 2.7.1.199). Catalysed by sugar PTS system EIIA component: crr (K7B04_22775); glucose PTS system EIICB or EIICBA component: ptsG (K7B04_14735); maltose/glucose PTS system EIICB component: malX (K7B04_08200), malX (K7B04_16775), K7B04_22630, K7B04_23250; glucose PTS system EIICBA or EIICB component: K7B04_04405.
  CTP <=> CMP. CTP + H2O <=> CMP + Diphosphate (R00515, EC 3.6.1.65, 3.6.1.9, 3.6.1.-). Catalysed by nucleoside triphosphate diphosphatase: mazG; nucleoside triphosphate pyrophosphatase: K7B04_07690; (d)CTP diphosphatase: K7B04_15510.
  CMP <=> Cytosine. CMP + H2O <=> Cytosine + D-Ribose 5-phosphate (R00510, EC 3.2.2.10). Catalysed by pyrimidine/purine-5'-nucleotide nucleosidase: ppnN.
  CMP <=> Cytidine. CMP + H2O <=> Cytidine + Orthophosphate (R00511, EC 3.1.3.5, 3.1.3.-). Catalysed by 5'-nucleotidase: K7B04_12260; 5'/3'-nucleotidase: surE; pyrimidine 5'-nucleotidase: yjjG (K7B04_01725); 5'-nucleotidase / UDP-sugar diphosphatase: ushA.
  Cytidine <=> Uridine. Cytidine + H2O <=> Uridine + Ammonia (R01878, EC 3.5.4.5). Catalysed by cytidine deaminase: cdd (K7B04_21485).
  Uridine <=> Uracil. Uridine + H2O <=> Uracil + D-Ribose (R01080, EC 3.2.2.3, 3.2.2.8). Catalysed by pyrimidine-specific ribonucleoside hydrolase: rihA (K7B04_12150); non-specific riboncleoside hydrolase: rihC (K7B04_01315).
  Uracil <=> Cytosine. Cytosine + H2O <=> Uracil + Ammonia (R00974, EC 3.5.4.1). Catalysed by cytosine/creatinine deaminase: K7B04_07810.
  Cytidine <=> Cytosine. Cytidine + H2O <=> Cytosine + D-Ribose (R02137, EC 3.2.2.8). Catalysed by pyrimidine-specific ribonucleoside hydrolase: rihA; non-specific riboncleoside hydrolase: rihC.
  Cytidine <=> Cytosine. Cytidine + Orthophosphate <=> Cytosine + alpha-D-Ribose 1-phosphate (R02296, EC 2.4.2.2). Catalysed by purine/pyrimidine-nucleoside phosphorylase: ppnP.
  CMP <=> Cytidine. ATP + Cytidine <=> ADP + CMP (R00513, EC 2.7.1.48). Catalysed by uridine kinase: udk (K7B04_21105).
  CMP <=> Cytidine. UTP + Cytidine <=> UDP + CMP (R00516). Catalysed by uridine kinase: udk.
  CMP <=> Cytidine. GTP + Cytidine <=> GDP + CMP (R00517, EC 2.7.1.48). Catalysed by uridine kinase: udk.
  CMP <=> Cytidine. dATP + Cytidine <=> dADP + CMP (R01548). Catalysed by uridine kinase: udk.
  CMP <=> Cytidine. dGTP + Cytidine <=> dGDP + CMP (R02091). Catalysed by uridine kinase: udk.
  CMP <=> Cytidine. dCTP + Cytidine <=> dCDP + CMP (R02371). Catalysed by uridine kinase: udk.
  CMP <=> Cytidine. dUTP + Cytidine <=> dUDP + CMP (R02372). Catalysed by uridine kinase: udk.
  CDP <=> CMP. ATP + CMP <=> ADP + CDP (R00512, EC 2.7.4.25). Catalysed by CMP/dCMP kinase: cmk (K7B04_13490).
  dCTP <=> dCMP. dCTP + H2O <=> dCMP + Diphosphate (R01668, EC 3.6.1.65). Catalysed by (d)CTP diphosphatase: K7B04_15510.
  dCTP <=> dUTP. dCTP + H2O <=> dUTP + Ammonia (R02325, EC 3.5.4.13). Catalysed by dCTP deaminase: dcd (K7B04_21100).
  dUDP <=> dUMP. ATP + dUMP <=> ADP + dUDP (R02098, EC 2.7.4.9). Catalysed by dTMP kinase: tmk.
  dUTP <=> UTP. UTP + Formate <=> dUTP + CO2 + H2O (R11635, EC 1.1.98.6). Catalysed by ribonucleoside-triphosphate reductase (formate): nrdD.
  CTP <=> dCTP. CTP + Formate <=> dCTP + CO2 + H2O (R11636, EC 1.1.98.6). Catalysed by ribonucleoside-triphosphate reductase (formate): nrdD.
  Cadaverine <=> 5-Aminopentanal. Cadaverine + H2O + Oxygen <=> 5-Aminopentanal + Ammonia + Hydrogen peroxide (R06740, EC 1.4.3.21). Catalysed by primary-amine oxidase: tynA (K7B04_17145).
  L-Serine <=> D-Serine (R00589, EC 5.1.1.10). Catalysed by amino-acid racemase: K7B04_09570.
  D-Serine <=> Pyruvate. D-Serine <=> Pyruvate + Ammonia (R00221, EC 4.3.1.18). Catalysed by D-serine dehydratase: K7B04_01245, dsdA (K7B04_05415).
  L-Serine <=> Dehydroalanine. L-Serine <=> Dehydroalanine + H2O (R00590, EC 4.3.1.17). Catalysed by L-serine dehydratase: K7B04_09870, sdaA.
  L-Serine <=> L-Cysteine. L-Serine + Hydrogen sulfide <=> L-Cysteine + H2O (R00891, EC 4.2.1.22). Catalysed by cystathionine beta-synthase: K7B04_08900.
  L-Serine <=> 5,10-Methylenetetrahydromethanopterin. L-Serine + 5,6,7,8-Tetrahydromethanopterin <=> 5,10-Methylenetetrahydromethanopterin + Glycine + H2O (R09099, EC 2.1.2.1). Catalysed by glycine hydroxymethyltransferase: K7B04_23390.
  D-Glycerate <=> 2-Hydroxy-3-oxopropanoate. D-Glycerate + NAD+ <=> 2-Hydroxy-3-oxopropanoate + NADH + H+ (R01745, EC 1.1.1.60). Catalysed by 2-hydroxy-3-oxopropionate reductase: garR (K7B04_08265).
  D-Glycerate <=> 2-Hydroxy-3-oxopropanoate. D-Glycerate + NADP+ <=> 2-Hydroxy-3-oxopropanoate + NADPH + H+ (R01747, EC 1.1.1.60). Catalysed by 2-hydroxy-3-oxopropionate reductase: garR.
  Chitin <=> N-Acetyl-D-glucosamine. Chitin + H2O <=> N-Acetyl-D-glucosamine + Chitin (R01206, EC 3.2.1.14). Catalysed by chitinase: K7B04_15465.
  Chitin <=> Chitobiose. Chitin + H2O <=> Chitobiose + Chitin (R02334, EC 3.2.1.14). Catalysed by chitinase: K7B04_15465.
  Chitobiose <=> N-Acetyl-D-glucosamine. Chitobiose + H2O <=> 2 N-Acetyl-D-glucosamine (R00022, EC 3.2.1.52). Catalysed by beta-N-acetylhexosaminidase: nagZ (K7B04_16370).
  Uroporphyrinogen I <=> Coproporphyrinogen I. Uroporphyrinogen I <=> Coproporphyrinogen I + 4 CO2 (R04972, EC 4.1.1.37). Catalysed by uroporphyrinogen decarboxylase: hemE.
  Heme <=> Heme O. Heme + H2O + trans,trans-Farnesyl diphosphate <=> Heme O + Diphosphate (R07411, EC 2.5.1.141). Catalysed by heme o synthase: cyoE (K7B04_11200).
  Hydroxyproline <=> L-1-Pyrroline-3-hydroxy-5-carboxylate. Hydroxyproline + NAD+ <=> L-1-Pyrroline-3-hydroxy-5-carboxylate + NADH + H+ (R03291, EC 1.5.1.2). Catalysed by pyrroline-5-carboxylate reductase: proC.
  Hydroxyproline <=> L-1-Pyrroline-3-hydroxy-5-carboxylate. Hydroxyproline + NADP+ <=> L-1-Pyrroline-3-hydroxy-5-carboxylate + NADPH + H+ (R03293, EC 1.5.1.2). Catalysed by pyrroline-5-carboxylate reductase: proC.
  alpha-D-Ribose 1-phosphate <=> D-Ribose 5-phosphate (R01057, EC 5.4.2.2, 5.4.2.7). Catalysed by phosphoglucomutase: pgm; phosphopentomutase: deoB (K7B04_01670).
  UMP <=> UTP. UTP + H2O <=> UMP + Diphosphate (R00662, EC 3.6.1.9, 3.6.1.-). Catalysed by nucleoside triphosphate diphosphatase: mazG; nucleoside triphosphate pyrophosphatase: K7B04_07690; UTP pyrophosphatase: K7B04_08390.
  UMP <=> Uridine. UMP + H2O <=> Uridine + Orthophosphate (R00963, EC 3.1.3.5, 3.1.3.-). Catalysed by 5'-nucleotidase: K7B04_12260; 5'/3'-nucleotidase: surE; pyrimidine 5'-nucleotidase: yjjG; 5'-nucleotidase / UDP-sugar diphosphatase: ushA.
  UMP <=> Uracil. UMP + Diphosphate <=> Uracil + 5-Phospho-alpha-D-ribose 1-diphosphate (R00966, EC 2.4.2.9). Catalysed by uracil phosphoribosyltransferase: upp (K7B04_23060).
  UMP <=> Uridine. UTP + Uridine <=> UDP + UMP (R00967). Catalysed by uridine kinase: udk.
  UMP <=> Uridine. GTP + Uridine <=> GDP + UMP (R00968, EC 2.7.1.48). Catalysed by uridine kinase: udk.
  UMP <=> Uridine. ITP + Uridine <=> IDP + UMP (R00970). Catalysed by uridine kinase: udk.
  UMP <=> Uridine. dGTP + Uridine <=> dGDP + UMP (R01880). Catalysed by uridine kinase: udk.
  UMP <=> Uridine. dTTP + Uridine <=> dTDP + UMP (R02097). Catalysed by uridine kinase: udk.
  UMP <=> Uridine. dCTP + Uridine <=> dCDP + UMP (R02327). Catalysed by uridine kinase: udk.
  UMP <=> Uridine. dUTP + Uridine <=> dUDP + UMP (R02332). Catalysed by uridine kinase: udk.
  UMP <=> Uracil. UMP + H2O <=> Uracil + D-Ribose 5-phosphate (R12955, EC 3.2.2.10). Catalysed by pyrimidine/purine-5'-nucleotide nucleosidase: ppnN.
  Riboflavin <=> FMN. FMN + H2O <=> Riboflavin + Orthophosphate (R00548, EC 3.1.3.102, 3.1.3.2). Catalysed by acid phosphatase (class B): aphA (K7B04_03285); FMN hydrolase / 5-amino-6-(5-phospho-D-ribitylamino)uracil phosphatase: K7B04_13085; FMN hydrolase / 5-amino-6-(5-phospho-D-ribitylamino)uracil phosphatase: yigB.
  Thiamin diphosphate <=> Thiamin monophosphate. Thiamin diphosphate + H2O <=> Thiamin monophosphate + Orthophosphate (R00615, EC 3.6.1.-). Catalysed by ribosome biogenesis GTPase / thiamine phosphate phosphatase: rsgA.
  Thiamin diphosphate <=> Thiamin triphosphate. Thiamin diphosphate + ADP <=> Thiamin triphosphate + AMP (R11319, EC 2.7.4.3). Catalysed by adenylate kinase: adk.
  Inositol 1-phosphate <=> myo-Inositol. Inositol 1-phosphate + H2O <=> myo-Inositol + Orthophosphate (R01185, EC 3.1.3.25). Catalysed by myo-inositol-1(or 4)-monophosphatase: suhB.
  Menaquinone <=> Menaquinol. Menaquinone + H+ + NADH <=> Menaquinol + NAD+ (R02964, EC 1.6.5.2). Catalysed by NAD(P)H dehydrogenase (quinone): wrbA (K7B04_14205); NAD(P)H dehydrogenase (quinone): K7B04_02550.
  4-Hydroxybenzoate <=> 4-Hydroxybenzaldehyde. 4-Hydroxybenzaldehyde + NAD+ + H2O <=> 4-Hydroxybenzoate + NADH + H+ (R01293, EC 1.2.1.28). Catalysed by benzaldehyde dehydrogenase (NAD): K7B04_16990.
  4-Hydroxybenzoate <=> 3,4-Dihydroxybenzoate. 4-Hydroxybenzoate + Oxygen + NADPH + H+ <=> 3,4-Dihydroxybenzoate + NADP+ + H2O (R01298, EC 1.14.13.2). Catalysed by p-hydroxybenzoate 3-monooxygenase: pobA (K7B04_01800).
  2-Polyprenyl-6-methoxyphenol <=> 2-Polyprenyl-6-methoxy-1,4-benzoquinone. 2-Polyprenyl-6-methoxyphenol + Oxygen <=> 2-Polyprenyl-6-methoxy-1,4-benzoquinone + H2O (R08773, EC 1.14.13.-). Catalysed by 2-octaprenyl-6-methoxyphenol hydroxylase: ubiH.
  2-Polyprenyl-6-methoxy-1,4-benzoquinone <=> 2-Polyprenyl-3-methyl-6-methoxy-1,4-benzoquinone. 2-Polyprenyl-6-methoxy-1,4-benzoquinone + S-Adenosyl-L-methionine <=> 2-Polyprenyl-3-methyl-6-methoxy-1,4-benzoquinone + S-Adenosyl-L-homocysteine (R08774). Catalysed by demethylmenaquinone methyltransferase / 2-methoxy-6-polyprenyl-1,4-benzoquinol methylase: ubiE.
  2-Polyprenyl-3-methyl-6-methoxy-1,4-benzoquinone <=> 2-Polyprenyl-3-methyl-5-hydroxy-6-methoxy-1,4-benzoquinone. 2-Polyprenyl-3-methyl-6-methoxy-1,4-benzoquinone + Reduced acceptor + Oxygen <=> 2-Polyprenyl-3-methyl-5-hydroxy-6-methoxy-1,4-benzoquinone + Acceptor + H2O (R08775, EC 1.14.13.-). Catalysed by 3-demethoxyubiquinol 3-hydroxylase: ubiF.
  Links Ubiquinol and Ubiquinone. 2 Ubiquinol + Oxygen + 4 H+ <=> 2 Ubiquinone + 2 H2O + 4 H+ (R11325, EC 7.1.1.7). Catalysed by cytochrome bd ubiquinol oxidase subunit I: cydA (K7B04_12470), K7B04_17980; cytochrome bd ubiquinol oxidase subunit II: cydB (K7B04_12475), cydB (K7B04_17985).
  Links Ubiquinol and Ubiquinone. 2 Ubiquinol + Oxygen + 8 H+ <=> 2 Ubiquinone + 2 H2O + 8 H+ (R11335, EC 7.1.1.3). Catalysed by cytochrome o ubiquinol oxidase subunit II: cyoA (K7B04_11220); cytochrome o ubiquinol oxidase subunit I: cyoB (K7B04_11215).
  L-Homocysteine <=> L-Methionine. S-Methyl-L-methionine + L-Homocysteine <=> 2 L-Methionine (R11063, EC 2.1.1.10). Catalysed by homocysteine S-methyltransferase: mmuM (K7B04_10705).
  meso-2,6-Diaminoheptanedioate <=> UDP-N-acetylmuramoyl-L-alanyl-gamma-D-glutamyl-meso-2,6-diaminopimelate. ATP + UDP-N-acetylmuramoyl-L-alanyl-D-glutamate + meso-2,6-Diaminoheptanedioate <=> ADP + Orthophosphate + UDP-N-acetylmuramoyl-L-alanyl-gamma-D-glutamyl-meso-2,6-diaminopimelate (R02788, EC 6.3.2.13). Catalysed by UDP-N-acetylmuramoyl-L-alanyl-D-glutamate--2,6-diaminopimelate ligase: murE (K7B04_00990).
  UDP-N-acetylmuramoyl-L-alanyl-gamma-D-glutamyl-meso-2,6-diaminopimelate <=> UDP-N-acetylmuramoyl-L-alanyl-D-glutamyl-6-carboxy-L-lysyl-D-alanyl-D-alanine. ATP + UDP-N-acetylmuramoyl-L-alanyl-gamma-D-glutamyl-meso-2,6-diaminopimelate + D-Alanyl-D-alanine <=> ADP + Orthophosphate + UDP-N-acetylmuramoyl-L-alanyl-D-glutamyl-6-carboxy-L-lysyl-D-alanyl-D-alanine (R04617, EC 6.3.2.10). Catalysed by UDP-N-acetylmuramoyl-tripeptide--D-alanyl-D-alanine ligase: murF (K7B04_00985).
  UDP-N-acetylmuramoyl-L-alanyl-D-glutamyl-6-carboxy-L-lysyl-D-alanyl-D-alanine <=> Undecaprenyl-diphospho-N-acetylmuramoyl-L-alanyl-D-glutamyl-meso-2,6-diaminopimeloyl-D-alanyl-D-alanine. UDP-N-acetylmuramoyl-L-alanyl-D-glutamyl-6-carboxy-L-lysyl-D-alanyl-D-alanine + di-trans,poly-cis-Undecaprenyl phosphate <=> UMP + Undecaprenyl-diphospho-N-acetylmuramoyl-L-alanyl-D-glutamyl-meso-2,6-diaminopimeloyl-D-alanyl-D-alanine (R05630, EC 2.7.8.13). Catalysed by phospho-N-acetylmuramoyl-pentapeptide-transferase: mraY (K7B04_00980).
  Undecaprenyl-diphospho-N-acetylmuramoyl-L-alanyl-D-glutamyl-meso-2,6-diaminopimeloyl-D-alanyl-D-alanine <=> Undecaprenyl-diphospho-N-acetylmuramoyl-(N-acetylglucosamine)-L-alanyl-D-glutamyl-meso-2,6-diaminopimeloyl-D-alanyl-D-alanine. Undecaprenyl-diphospho-N-acetylmuramoyl-L-alanyl-D-glutamyl-meso-2,6-diaminopimeloyl-D-alanyl-D-alanine + UDP-N-acetyl-alpha-D-glucosamine <=> Undecaprenyl-diphospho-N-acetylmuramoyl-(N-acetylglucosamine)-L-alanyl-D-glutamyl-meso-2,6-diaminopimeloyl-D-alanyl-D-alanine + UDP (R05032, EC 2.4.1.227). Catalysed by UDP-N-acetylglucosamine--N-acetylmuramyl-(pentapeptide) pyrophosphoryl-undecaprenol N-acetylglucosamine transferase: murG (K7B04_00965).
  UDP-glucose <=> D-Glucose 1-phosphate. UDP-glucose + H2O <=> UMP + D-Glucose 1-phosphate (R00287, EC 3.6.1.9). Catalysed by nucleoside triphosphate diphosphatase: mazG.
  Sucrose <=> D-Glucose + D-Fructose. Sucrose + H2O <=> D-Fructose + D-Glucose (R00801, EC 3.2.1.20, 3.2.1.26). Catalysed by alpha-glucosidase: malZ (K7B04_10950), K7B04_12930; beta-fructofuranosidase: K7B04_01085, K7B04_04445.
  alpha,alpha'-Trehalose 6-phosphate <=> D-Glucose. H2O + alpha,alpha'-Trehalose 6-phosphate <=> D-Glucose + D-Glucose 6-phosphate (R00837, EC 3.2.1.122, 3.2.1.93). Catalysed by trehalose-6-phosphate hydrolase: treC (K7B04_02330), K7B04_08445; maltose-6'-phosphate glucosidase: K7B04_05350, K7B04_23255.
  UDP-glucose <=> Cellulose. UDP-glucose + Cellulose <=> UDP + Cellulose (R02889, EC 2.4.1.12). Catalysed by cellulose synthase (UDP-forming): bcsA (K7B04_06545).
  Cellobiose <=> D-Glucose. Cellobiose + H2O <=> 2 D-Glucose (R00306, EC 3.2.1.21). Catalysed by beta-glucosidase: K7B04_15785, bglX.
  Cellodextrin <=> Cellobiose. Cellodextrin + (n-2) H2O <=> (n-2) D-Glucose + Cellobiose (R02887, EC 3.2.1.21). Catalysed by beta-glucosidase: K7B04_15785, bglX.
  beta-D-Glucoside <=> D-Glucose. beta-D-Glucoside + H2O <=> D-Glucose + ROH (R03527, EC 3.2.1.21). Catalysed by beta-glucosidase: K7B04_15785, bglX.
  D-Glucarate <=> 5-Dehydro-4-deoxy-D-glucarate. D-Glucarate <=> 5-Dehydro-4-deoxy-D-glucarate + H2O (R02752, EC 4.2.1.40). Catalysed by glucarate dehydratase: gudD (K7B04_09910).
  5-Dehydro-4-deoxy-D-glucarate <=> 2-Hydroxy-3-oxopropanoate. 5-Dehydro-4-deoxy-D-glucarate <=> Pyruvate + 2-Hydroxy-3-oxopropanoate (R02754, EC 4.1.2.20). Catalysed by 2-dehydro-3-deoxyglucarate aldolase: garL.
  D-Glucarate <=> 2-Dehydro-3-deoxy-D-glucarate. D-Glucarate <=> 2-Dehydro-3-deoxy-D-glucarate + H2O (R08056, EC 4.2.1.40). Catalysed by glucarate dehydratase: gudD.
  L-Xylulose <=> L-Xylulose 1-phosphate. ATP + L-Xylulose <=> ADP + L-Xylulose 1-phosphate (R01902, EC 2.7.1.5). Catalysed by rhamnulokinase: rhaB (K7B04_04780).
  L-Xylulose 1-phosphate <=> Glycolaldehyde. L-Xylulose 1-phosphate <=> Glycerone phosphate + Glycolaldehyde (R01785, EC 4.1.2.19). Catalysed by rhamnulose-1-phosphate aldolase: rhaD (K7B04_04790).
  L-Arabinose <=> L-Ribulose (R01761, EC 5.3.1.4). Catalysed by L-arabinose isomerase: araA (K7B04_01145).
  O-Succinyl-L-homoserine <=> 2-Oxobutanoate. O-Succinyl-L-homoserine + H2O <=> 2-Oxobutanoate + Succinate + Ammonia (R00999, EC 2.5.1.48). Catalysed by cystathionine gamma-synthase: metB.
  O-Succinyl-L-homoserine <=> L-Homocysteine. O-Succinyl-L-homoserine + Hydrogen sulfide <=> L-Homocysteine + Succinate (R01288, EC 2.5.1.48). Catalysed by cystathionine gamma-synthase: metB.
  Indolepyruvate <=> Indole-3-acetaldehyde. Indolepyruvate <=> Indole-3-acetaldehyde + CO2 (R01974, EC 4.1.1.74). Catalysed by indolepyruvate decarboxylase: K7B04_22615.
  (Indol-3-yl)acetamide <=> Indole-3-acetate. (Indol-3-yl)acetamide + H2O <=> Indole-3-acetate + Ammonia (R03096, EC 3.5.1.4). Catalysed by amidase: K7B04_19215.
  Phenylacetyl-CoA <=> Phenylacetic acid. Phenylacetyl-CoA + H2O <=> Phenylacetic acid + CoA (R09840, EC 3.1.2.-). Catalysed by acyl-CoA thioesterase: paaI (K7B04_17195).
  3-Oxoadipyl-CoA <=> 3-Oxoadipate. Succinyl-CoA + 3-Oxoadipate <=> Succinate + 3-Oxoadipyl-CoA (R02990, EC 2.8.3.6). Catalysed by 3-oxoadipate CoA-transferase, alpha subunit: K7B04_16940; 3-oxoadipate CoA-transferase, beta subunit: K7B04_16945.
  3,4-Dihydroxyphenylacetaldehyde <=> 3,4-Dihydroxyphenylacetate. 3,4-Dihydroxyphenylacetaldehyde + NAD+ + H2O <=> 3,4-Dihydroxyphenylacetate + NADH + H+ (R03300, EC 1.2.1.39). Catalysed by phenylacetaldehyde dehydrogenase: K7B04_17060.
  3-Hydroxyanthranilate <=> Cinnavalininate. 2 3-Hydroxyanthranilate + 4 Oxygen <=> Cinnavalininate + 2 Superoxide + 2 Hydrogen peroxide + 2 H+ (R02670, EC 1.11.1.21). Catalysed by catalase-peroxidase: katG.
  Nicotinate D-ribonucleotide <=> Nicotinate. Nicotinate D-ribonucleotide + Diphosphate + ADP + Orthophosphate <=> Nicotinate + 5-Phospho-alpha-D-ribose 1-diphosphate + ATP + H2O + H+ (R01724, EC 6.3.4.21). Catalysed by nicotinate phosphoribosyltransferase: pncB (K7B04_13595).
  Nicotinate <=> Nicotinamide. Nicotinamide + H2O <=> Nicotinate + Ammonia (R01268, EC 3.5.1.19). Catalysed by nicotinamidase/pyrazinamidase: pncA (K7B04_15470).
  Nicotinate D-ribonucleotide <=> Deamino-NAD+. Deamino-NAD+ + H2O <=> AMP + Nicotinate D-ribonucleotide (R03004, EC 3.6.1.22, 3.6.1.9). Catalysed by NAD+ diphosphatase: nudC (K7B04_03605); nucleoside triphosphate diphosphatase: mazG.
  Nicotinate D-ribonucleotide <=> Nicotinate D-ribonucleoside. Nicotinate D-ribonucleotide + H2O <=> Nicotinate D-ribonucleoside + Orthophosphate (R03346, EC 3.1.3.5). Catalysed by 5'-nucleotidase: K7B04_12260; 5'/3'-nucleotidase: surE; 5'-nucleotidase / UDP-sugar diphosphatase: ushA.
  Nicotinate D-ribonucleoside <=> Nicotinate. Nicotinate D-ribonucleoside + Orthophosphate <=> Nicotinate + alpha-D-Ribose 1-phosphate + H+ (R02295, EC 2.4.2.1). Catalysed by purine-nucleoside phosphorylase: xapA; purine-nucleoside phosphorylase: deoD.
  NAD+ <=> NADP+. ATP + NAD+ <=> ADP + NADP+ (R00104, EC 2.7.1.23). Catalysed by NAD+ kinase: nadK (K7B04_23955).
  NAD+ <=> NADP+. NADPH + NAD+ <=> NADP+ + NADH (R00112, EC 1.6.1.1). Catalysed by NAD(P) transhydrogenase: sthA (K7B04_04310).
  NAD+ <=> Nicotinamide. NAD+ + Histone N6-acetyl-L-lysine + H2O <=> Nicotinamide + Histone-L-lysine + O-Acetyl-ADP-ribose + H+ (R10633, EC 2.3.1.286). Catalysed by NAD-dependent protein deacetylase/lipoamidase: cobB (K7B04_14795).
  NAD+ <=> Nicotinamide. NAD+ + Protein N6-acetyl-L-lysine + H2O <=> Nicotinamide + Protein lysine + O-Acetyl-ADP-ribose + H+ (R10634, EC 2.3.1.286). Catalysed by NAD-dependent protein deacetylase/lipoamidase: cobB.
  NAD+ <=> NADP+. NADPH + NAD+ + H+ <=> NADP+ + NADH + H+ (R13176, EC 7.1.1.1). Catalysed by proton-translocating NAD(P)+ transhydrogenase subunit alpha: pntA (K7B04_16895); proton-translocating NAD(P)+ transhydrogenase subunit beta: pntB (K7B04_16900).
  dGDP <=> dGTP. dGTP + Pyruvate <=> dGDP + Phosphoenolpyruvate (R01858, EC 2.7.1.40). Catalysed by pyruvate kinase: pykF, pyk.
  dGDP <=> dGMP. ATP + dGMP <=> ADP + dGDP (R02090, EC 2.7.4.8). Catalysed by guanylate kinase: gmk.
  dCDP <=> dCMP. ATP + dCMP <=> ADP + dCDP (R01665, EC 2.7.4.25). Catalysed by CMP/dCMP kinase: cmk.
  L-Galactonate <=> D-Tagaturonate. L-Galactonate + NAD+ <=> D-Tagaturonate + NADH + H+ (R12146, EC 1.1.1.414). Catalysed by L-galactonate 5-dehydrogenase: K7B04_01890.
  L-Alanine <=> D-Alanine (R00401, EC 5.1.1.1). Catalysed by alanine racemase: alr (K7B04_03295), dadX (K7B04_19260).
  Formate <=> CO2. Formate + NAD+ <=> H+ + CO2 + NADH (R00519, EC 1.17.1.9). Catalysed by formate dehydrogenase major subunit: fdnG (K7B04_04870); formate dehydrogenase iron-sulfur subunit: fdxH (K7B04_04875); formate dehydrogenase subunit gamma: fdoI (K7B04_04880).
  4-Guanidinobutanamide <=> 4-Guanidinobutanoate. 4-Guanidinobutanamide + H2O <=> 4-Guanidinobutanoate + Ammonia (R03180, EC 3.5.1.4). Catalysed by amidase: K7B04_19215.
  L-Arginine <=> D-Arginine (R00567, EC 5.1.1.10). Catalysed by amino-acid racemase: K7B04_09570.
  Indole <=> L-Tryptophan. L-Tryptophan + H2O <=> Indole + Pyruvate + Ammonia (R00673, EC 4.1.99.1). Catalysed by tryptophanase: tnaA (K7B04_24365).
  Indole <=> L-Tryptophan. L-Serine + Indole <=> L-Tryptophan + H2O (R00674, EC 4.2.1.20). Catalysed by tryptophan synthase alpha chain: trpA; tryptophan synthase beta chain: trpB.
  3-Dehydroshikimate <=> Shikimate. Shikimate + PQQ <=> 3-Dehydroshikimate + PQQH2 (R02415, EC 1.1.5.8). Catalysed by quinate dehydrogenase (quinone): K7B04_18075.
  Pyridoxal phosphate <=> Pyridoxamine phosphate. Pyridoxamine phosphate + H2O + Oxygen <=> Pyridoxal phosphate + Ammonia + Hydrogen peroxide (R00277, EC 1.4.3.5). Catalysed by pyridoxamine 5'-phosphate oxidase: pdxH.
  Pyridoxamine phosphate <=> Pyridoxamine. ATP + Pyridoxamine <=> ADP + Pyridoxamine phosphate (R02493, EC 2.7.1.35). Catalysed by pyridoxine kinase: pdxY, pdxK.
  D-Glucono-1,5-lactone <=> D-Glucose. D-Glucose + Ubiquinone <=> D-Glucono-1,5-lactone + Ubiquinol (R06620, EC 1.1.5.2). Catalysed by quinoprotein glucose dehydrogenase: K7B04_00790.
  D-Gluconic acid <=> 6-Phospho-D-gluconate. ATP + D-Gluconic acid <=> ADP + 6-Phospho-D-gluconate (R01737, EC 2.7.1.12). Catalysed by gluconokinase: gntK (K7B04_06910).
  2-Dehydro-3-deoxy-D-gluconate <=> (4S)-4,6-Dihydroxy-2,5-dioxohexanoate. 2-Dehydro-3-deoxy-D-gluconate + NAD+ <=> (4S)-4,6-Dihydroxy-2,5-dioxohexanoate + NADH + H+ (R01542, EC 1.1.1.127). Catalysed by 2-dehydro-3-deoxy-D-gluconate 5-dehydrogenase: kduD (K7B04_09525), kduD (K7B04_15650).
  O-Phospho-L-serine <=> L-Cysteine. O-Phospho-L-serine + Hydrogen sulfide <=> L-Cysteine + Orthophosphate (R07274, EC 2.5.1.47). Catalysed by cysteine synthase: K7B04_11295, cysK.
  Thiamine <=> Thiamin monophosphate. ATP + Thiamine <=> ADP + Thiamin monophosphate (R02134, EC 2.7.1.89). Catalysed by thiamine kinase: thiK (K7B04_16365).
  Thymine <=> Thymidine. Thymidine + Orthophosphate <=> Thymine + 2-Deoxy-D-ribose 1-phosphate (R01570, EC 2.4.2.2, 2.4.2.4). Catalysed by thymidine phosphorylase: deoA (K7B04_01675); purine/pyrimidine-nucleoside phosphorylase: ppnP.
  Thymidine <=> dTMP. ATP + Thymidine <=> ADP + dTMP (R01567, EC 2.7.1.21). Catalysed by thymidine kinase: tdk (K7B04_18465).
  dTTP <=> dTMP. dTTP + H2O <=> dTMP + Diphosphate (R11323, EC 3.6.1.9, 3.6.1.-). Catalysed by nucleoside triphosphate diphosphatase: mazG; nucleoside triphosphate pyrophosphatase: K7B04_07690.
  dTMP <=> Thymine. dTMP + H2O <=> Thymine + 2-Deoxy-D-ribose 1-phosphate (R12956, EC 3.2.2.10). Catalysed by pyrimidine/purine-5'-nucleotide nucleosidase: ppnN.
  Thymidine <=> dTMP. dTMP + H2O <=> Thymidine + Orthophosphate (R01569, EC 3.1.3.5, 3.1.3.89, 3.1.3.-). Catalysed by 5'-nucleotidase: K7B04_12260; 5'/3'-nucleotidase: surE; 5'-deoxynucleotidase: yfbR; pyrimidine 5'-nucleotidase: yjjG; 5'-nucleotidase / UDP-sugar diphosphatase: ushA.
  7,8-Diaminononanoate <=> 8-Amino-7-(carboxyamino)nonanoate. 7,8-Diaminononanoate + CO2 <=> 8-Amino-7-(carboxyamino)nonanoate (R12933, EC 6.3.3.3). Catalysed by dethiobiotin synthetase: bioD.
  3-Hydroxypimeloyl-CoA <=> 3-Oxopimeloyl-CoA. 3-Hydroxypimeloyl-CoA + NAD+ <=> 3-Oxopimeloyl-CoA + NADH + H+ (R05305, EC 1.1.1.35). Catalysed by 3-hydroxyacyl-CoA dehydrogenase / enoyl-CoA hydratase / 3-hydroxybutyryl-CoA epimerase: fadJ; 3-hydroxyacyl-CoA dehydrogenase / enoyl-CoA hydratase / 3-hydroxybutyryl-CoA epimerase / enoyl-CoA isomerase: fadB.
  3-Oxopimeloyl-CoA <=> Glutaryl-CoA. 3-Oxopimeloyl-CoA + CoA <=> Glutaryl-CoA + Acetyl-CoA (R05586, EC 2.3.1.16). Catalysed by acetyl-CoA acyltransferase: fadA, fadI.
  Biotin <=> Biotinyl-5'-AMP. ATP + Biotin <=> Diphosphate + Biotinyl-5'-AMP (R01074, EC 6.3.4.15). Catalysed by BirA family transcriptional regulator, biotin operon repressor / biotin---[acetyl-CoA-carboxylase] ligase: birA (K7B04_03730).
  Biotinyl-5'-AMP <=> Holo-[carboxylase]. Biotinyl-5'-AMP + Apo-[carboxylase] <=> AMP + Holo-[carboxylase] (R05145, EC 6.3.4.15). Catalysed by BirA family transcriptional regulator, biotin operon repressor / biotin---[acetyl-CoA-carboxylase] ligase: birA.
  (S)-Allantoin <=> (R)(-)-Allantoin (R03925, EC 5.1.99.3). Catalysed by allantoin racemase: hpxA (K7B04_18965).

This pathway is Metabolic pathways - Kluyvera sp. CRP.
KEGG pathway klu01100
